SRR9275541.asm1 (Gibbons-Lab/2021_microbiome_course_data): Alanine and Aspartate Metabolism
Organism: an organism or community that the file does not name
9 reactions and 15 genes.
The model file names no subsystems; reactions are grouped by the subsystem or pathway that their identifiers have in BiGG, VMH, KEGG or MetaCyc, so a group may be only a fragment of its pathway.

1. Alanine racemase (ALAR), EC 5.1.1.1
   L-Alanine <=> D-Alanine  (cytosol)
   Genes: k141_158_24 or k141_79_93
   Rhea 20249, 20250; KEGG R00401; MetaNetX MNXR95693

2. L-alanine transaminase (ALATA_L), EC 2.6.1.2
   2-Oxoglutarate + L-Alanine <=> L-Glutamate + Pyruvate  (cytosol)
   Genes: k141_158_169 or k141_158_21 or k141_163_49 or k141_181_21
   Rhea 19453, 19454; KEGG R00258; MetaNetX MNXR95698

3. Aspartate transaminase (ASPTA), EC 2.6.1.1
   2-Oxoglutarate + L-Aspartate <=> L-Glutamate + Oxaloacetate  (cytosol)
   Genes: k141_101_106 or k141_158_21 or k141_163_49 or k141_181_21
   Rhea 21824, 21825; KEGG R00355; MetaNetX MNXR96079

4. L-asparaginase (ASNNpp), EC 3.5.1.1, 3.5.1.38, 3.5.5.4
   L-Asparagine + H2O => L-Aspartate + Ammonium  (periplasm)
   Genes: k141_201_23 or k141_9_27
   Rhea 21016, 21017; KEGG R00485; MetaNetX MNXR96056

5. L-asparaginase (ASNN), EC 3.5.1.1, 3.5.1.38, 3.5.5.4
   L-Asparagine + H2O => L-Aspartate + Ammonium  (cytosol)
   Genes: k141_151_17 or k141_194_35 or k141_201_23 or k141_9_27
   Rhea 21016, 21017; KEGG R00485; MetaNetX MNXR96056

6. Asparagine synthase (glutamine-hydrolysing) (ASNS1), EC 6.3.5.4
   L-Aspartate + ATP + L-Glutamine + H2O => AMP + L-Asparagine + L-Glutamate + H+ + Diphosphate  (cytosol)
   Genes: k141_158_173 or k141_194_35
   Rhea 12228, 12229; KEGG R00578; MetaNetX MNXR96059

7. Asparagine synthetase (ASNS2), EC 6.3.1.1, 6.3.5.4
   L-Aspartate + ATP + Ammonium => AMP + L-Asparagine + H+ + Diphosphate  (cytosol)
   Genes: k141_116_29 or k141_158_173 or k141_201_23
   Rhea 11372, 11373; KEGG R00483; MetaNetX MNXR96060

8. L-aspartate oxidase (ASPO1), EC 1.4.3.16, 1.4.3.2
   L-Aspartate + H2O + O2 => Hydrogen peroxide + Ammonium + Oxaloacetate  (cytosol)
   Genes: k141_159_60
   Rhea 19025, 19026; KEGG R00357; MetaNetX MNXR96088

9. L-aspartase (ASPT), EC 4.3.1.1
   L-Aspartate => Fumarate + Ammonium  (cytosol)
   Genes: k141_158_36
   Rhea 16601, 16602; KEGG R00490; MetaNetX MNXR96099